One subsystem of KBase model GCF_900086555.1, a genome-scale metabolic model of Neisseria weaveri: 9 reactions and 10 genes.
The model file names no subsystems; reactions are grouped by the subsystem or pathway that their identifiers have in BiGG, VMH, KEGG or MetaCyc, so a group may be only a fragment of its pathway.

1. Nicotinamide amidohydrolase, EC 3.5.1.19, 3.5.1.4
   H2O + Nicotinamide -> NH3 + Niacin  (cytosol)
   Genes: A8Q77_RS08775

2. Nicotinate D-ribonucleotide:diphosphate phosphoribosyltransferase, EC 2.4.2.11
   PPi + Nicotinate ribonucleotide <-> PRPP + Niacin  (cytosol)
   Genes: A8Q77_RS01420

3. Nicotinate-nucleotide:pyrophosphate phosphoribosyltransferase (carboxylating), EC 2.4.2.19
   H+ + PRPP + Quinolinate -> CO2 + PPi + Nicotinate ribonucleotide  (cytosol)
   Genes: A8Q77_RS05695

4. ATP:nicotinamide-nucleotide adenylyltransferase, EC 2.7.7.1, 2.7.7.18
   ATP + Nicotinate ribonucleotide <-> PPi + Deamido-NAD  (cytosol)
   Genes: A8Q77_RS07850

5. deamido-NAD+:ammonia ligase (AMP-forming), EC 6.3.1.5, 6.3.5.1
   ATP + NH3 + Deamido-NAD -> NAD + PPi + AMP + 2 H+  (cytosol)
   Genes: A8Q77_RS01940

6. NADPH:NAD+ oxidoreductase (B-specific), EC 1.6.1.1, 1.6.1.2, 1.6.1.3
   NAD + NADPH <-> NADH + NADP  (cytosol)
   Genes: A8Q77_RS02350 or A8Q77_RS02355

7. ATP:NAD+ 2'-phosphotransferase, EC 2.7.1.23
   ATP + NAD <-> NADP + ADP + H+  (cytosol)
   Genes: A8Q77_RS05015

8. L-aspartate:oxygen oxidoreductase, EC 1.4.3.16
   O2 + L-Aspartate -> H2O2 + H+ + Iminoaspartate  (cytosol)
   Genes: A8Q77_RS05710

9. glycerone phosphate:iminosuccinate alkyltransferase (cyclizing), EC 2.5.1.72
   Glycerone-phosphate + Iminoaspartate -> 2 H2O + Phosphate + Quinolinate  (cytosol)
   Genes: A8Q77_RS05705

Genes: A8Q77_RS05705, A8Q77_RS05695, A8Q77_RS08775, A8Q77_RS07850, A8Q77_RS02350, A8Q77_RS02355, A8Q77_RS01420, A8Q77_RS05015, A8Q77_RS05710, A8Q77_RS01940

Subsystem: Nicotinate and nicotinamide metabolism